A KEGG organism pathway
Organism: Listeria monocytogenes EGD-e (serotype 1/2a) (Prokaryotes > Bacteria > Bacilli > Listeria)
The steps and any description are KEGG's general ones. This genome's genes are matched to them by orthology.

Reaction sequence 1 (genes listed for only part of it)
1) D-Fructose 6-phosphate <=> D-Mannose 6-phosphate. D-Mannose 6-phosphate <=> D-Fructose 6-phosphate (R00772, EC 5.3.1.8). Catalysed by mannose-6-phosphate isomerase: lmo2110.
2) D-Mannose 6-phosphate <=> D-Mannose 1-phosphate (R01818, EC 5.4.2.8). Catalysed by phosphomannomutase: lmo0865.
3) D-Mannose 1-phosphate => GDP-mannose. Reaction R00885. No gene is listed for this step.

Further reactions
  D-Fructose => D-Fructose 6-phosphate. ATP + D-Fructose <=> ADP + D-Fructose 6-phosphate (R00760, EC 2.7.1.4). Catalysed by fructokinase: lmo0813.
  D-Fructose 6-phosphate => D-Fructose 1,6-bisphosphate. ATP + D-Fructose 6-phosphate <=> ADP + D-Fructose 1,6-bisphosphate (R00756, EC 2.7.1.11). Catalysed by 6-phosphofructokinase 1: pfkA (lmo1571).
  D-Fructose 1,6-bisphosphate => D-Fructose 6-phosphate. D-Fructose 1,6-bisphosphate + H2O <=> D-Fructose 6-phosphate + Orthophosphate (R00762, EC 3.1.3.11). Catalysed by fructose-1,6-bisphosphatase III: fbp (lmo0830).
  D-Fructose 1,6-bisphosphate <=> D-Glyceraldehyde 3-phosphate. D-Fructose 1,6-bisphosphate <=> Glycerone phosphate + D-Glyceraldehyde 3-phosphate (R01068, EC 4.1.2.13). Catalysed by fructose-bisphosphate aldolase, class II: lmo2133, lmo0359, lmo2134.
  D-Glyceraldehyde 3-phosphate <=> Glycerone phosphate (R01015, EC 5.3.1.1). Catalysed by triosephosphate isomerase (TIM): tpiA (lmo2457), lmo0346.
  D-Fructose 1-phosphate <=> Glycerone phosphate + D-Glyceraldehyde (R02568, EC 4.1.2.13). Catalysed by fructose-bisphosphate aldolase, class II: lmo2133, lmo0359, lmo2134.
  D-Fructose 1-phosphate => D-Fructose 1,6-bisphosphate. ATP + D-Fructose 1-phosphate <=> ADP + D-Fructose 1,6-bisphosphate (R13203, EC 2.7.1.56). Catalysed by 1-phosphofructokinase: lmo2095, fruB (lmo2336).
  D-Fructose => D-Fructose 1-phosphate. Protein N(pi)-phospho-L-histidine + D-Fructose <=> Protein histidine + D-Fructose 1-phosphate (R03232, EC 2.7.1.202). Catalysed by fructose PTS system EIIA component: lmo2137, lmo0357, lmo0398, lmo0426, lmo0631; fructose PTS system EIIB component: lmo0399, lmo0427, lmo2136; fructose PTS system EIIBC or EIIC component: lmo0428, lmo0400, fruA (lmo2335), lmo2135, lmo2733, lmo0358.
  D-Mannose => D-Mannose 6-phosphate. Protein N(pi)-phospho-L-histidine + D-Mannose <=> Protein histidine + D-Mannose 6-phosphate (R02630, EC 2.7.1.191). Catalysed by mannose PTS system EIIA component: lmo0784, lmo1997, lmo0021; mannose PTS system EIIAB component: lmo0096; mannose PTS system EIIC component: lmo0097, lmo0782, lmo0023; mannose PTS system EIID component: lmo0098, lmo0781, lmo0024.
  L-Rhamnose <=> L-Rhamnulose (R02437, EC 5.3.1.14). Catalysed by L-rhamnose isomerase: lmo2848.
  L-Rhamnulose => L-Rhamnulose 1-phosphate. ATP + L-Rhamnulose <=> ADP + L-Rhamnulose 1-phosphate (R03014, EC 2.7.1.5). Catalysed by rhamnulokinase: lmo2849.
  L-Rhamnulose 1-phosphate => (S)-Lactaldehyde + Glycerone phosphate. L-Rhamnulose 1-phosphate <=> Glycerone phosphate + (S)-Lactaldehyde (R02263, EC 4.1.2.19). Catalysed by rhamnulose-1-phosphate aldolase: lmo2847.
  D-Sorbitol <=> D-Fructose. D-Sorbitol + NAD+ <=> D-Fructose + NADH + H+ (R00875, EC 1.1.1.14). Catalysed by L-iditol 2-dehydrogenase: lmo2663, lmo2664, lmo0506.
  D-Sorbitol => Sorbitol 6-phosphate. Protein N(pi)-phospho-L-histidine + D-Sorbitol <=> Protein histidine + Sorbitol 6-phosphate (R05820, EC 2.7.1.198). Catalysed by glucitol/sorbitol PTS system EIIA component: lmo0542; glucitol/sorbitol PTS system EIIB component: lmo0543; glucitol/sorbitol PTS system EIIC component: lmo0544.
  L-Fuculose 1-phosphate => (S)-Lactaldehyde + Glycerone phosphate. L-Fuculose 1-phosphate <=> Glycerone phosphate + (S)-Lactaldehyde (R02262, EC 4.1.2.17). Catalysed by L-fuculose-phosphate aldolase: lmo2094.
  D-Allose 6-phosphate <=> D-Allulose 6-phosphate (R09030, EC 5.3.1.6). Catalysed by ribose 5-phosphate isomerase B: lmo2662, lmo2674, lmo0498, lmo0736, lmo0345.
  Mannitol => D-Mannitol 1-phosphate. Protein N(pi)-phospho-L-histidine + Mannitol <=> Protein histidine + D-Mannitol 1-phosphate (R02704, EC 2.7.1.197). Catalysed by mannitol PTS system EIIA component: lmo2797; mannitol PTS system EIICBA or EIICB component: lmo2799.

The pathway described above: Fructose and mannose metabolism - Listeria monocytogenes EGD-e (serotype 1/2a)
KEGG pathway lmo00051
Class: Metabolism > Carbohydrate metabolism
